Aflatoxin biosynthesis in Pasteurella multocida (strain HN06)
Subsystem of Path2Models BMID000000141732, a genome-scale metabolic model of Pasteurella multocida (strain HN06). It holds 1 reaction and 4 genes.
The model assigns no subsystems; reactions are grouped by the KEGG pathway of their KEGG reaction, so a group may be only a fragment of its pathway. Arrows are two-way because the pipeline did not curate directions.

1. Acetyl-CoA:carbon-dioxide ligase (ADP-forming) (MNXR358_i), EC 6.4.1.2
   H(+) + malonyl-CoA(5-) + ADP + phosphate <=> acetyl-CoA(4-) + ATP + bicarbonate  (intracellular)
   Genes: PMCN06_0136 or PMCN06_0137 or PMCN06_0666 or PMCN06_1001

Genes: PMCN06_0136, PMCN06_0137, PMCN06_0666, PMCN06_1001